AGORA2 Staphylococcus aureus subsp aureus 21252: Vitamin B12 metabolism
Organism: Staphylococcus aureus subsp aureus 21252
11 reactions and 3 genes.

- ATP + Cobinamide + H+ <-> Adenosyl cobinamide + triphosphate(5-) in the cytosol. Cobinamide adenyltransferase (EC 2.5.1.17), no gene assigned.
- Adenosyl cobinamide + ATP -> Adenosyl cobinamide phosphate + ADP + H+ in the cytosol. Adenosyl cobinamide kinase (EC 2.7.1.156), no gene assigned.
- Adenosyl cobinamide phosphate + GTP + H+ -> Adenosine-GDP-cobinamide + Diphosphate in the cytosol. Adenosyl cobinamide phosphate guanyltransferase (EC 2.7.1.156), no gene assigned.
- Adenosine-GDP-cobinamide + N1-(alpha-D-ribosyl)-5,6-dimethylbenzimidazole -> Adenosylcobalamin + GMP + H+ in the cytosol. Adenosylcobalamin 5-phosphate synthase (EC 3.1.3.73), no gene assigned.
- ATP + Cob(I)alamin + H+ <-> Adenosylcobalamin + triphosphate(5-) in the cytosol. cob(I)alamin adenosyltransferase (EC 2.5.1.17), no gene assigned.
- 2 S-Adenosyl-L-methionine + Coproporphyrinogen III -> 2 CO2 + 2 5-Deoxyadenosine + 2 L-methionine + Protoporphyrinogen IX in the cytosol. Oxygen Independent coproporphyrinogen-III oxidase (EC 1.3.99.22), no gene assigned.
- N1-(5-Phospho-alpha-D-ribosyl)-5,6-dimethylbenzimidazole + H2O -> phosphate + N1-(alpha-D-ribosyl)-5,6-dimethylbenzimidazole in the cytosol. alpha-ribazole 5-phosphate phosphatase (EC 3.1.3.-), no gene assigned.
- S-Adenosyl-L-methionine + Uroporphyrinogen III <-> S-Adenosyl-L-homocysteine + H+ + Precorrin 1 in the cytosol. S adenosyl L methionine uroporphyrinogen III C methyltransferase, encoded by SA21252_RS08385.
- S-Adenosyl-L-methionine + Precorrin 1 <-> S-Adenosyl-L-homocysteine + dihydrosirohydrochlorin in the cytosol. S adenosyl L methionine precorrin 1 C methyltransferase, encoded by SA21252_RS08385.
- dihydrosirohydrochlorin + NAD+ -> H+ + NADH + sirohydrochlorin in the cytosol. sirohydrochlorin dehydrogenase (NAD) (EC 1.3.1.76, 2.1.1.107), encoded by 904743.3.2365_1.peg or 904743.3.855_2.peg.
- Fe2+ + sirohydrochlorin -> 3 H+ + Siroheme in the cytosol. sirohydrochlorin ferrochelatase (EC 2.1.1.107, 1.3.1.76, 4.99.1.4), no gene assigned.